Pentose and glucuronate interconversions in Listeria monocytogenes L312
Subsystem of Path2Models BMID000000142215, a genome-scale metabolic model of Listeria monocytogenes L312. It holds 6 reactions and 9 genes.
The model assigns no subsystems; reactions are grouped by the KEGG pathway of their KEGG reaction, so a group may be only a fragment of its pathway. Arrows are two-way because the pipeline did not curate directions.

1. D-Ribulose-5-phosphate 3-epimerase (MNXR4653_i), EC 5.1.3.1
   D-xylulose 5-phosphate(2-) <-> D-ribulose 5-phosphate(2-)  (intracellular)
   Genes: LMOL312_0503 or LMOL312_0509 or LMOL312_1827 or LMOL312_2625 or LMOL312_2627

2. D-Ribitol-5-phosphate:NAD+ 2-oxidoreductase (MNXR14841_i), EC 1.1.1.137
   H(+) + NADH(2-) + D-ribulose 5-phosphate(2-) <-> D-ribitol 5-phosphate(2-) + NAD(+)  (intracellular)
   Genes: LMOL312_1081

3. D-Ribitol-5-phosphate:NADP+ 2-oxidoreductase (MNXR6842_i), EC 1.1.1.137
   H(+) + D-ribulose 5-phosphate(2-) + NADPH <-> D-ribitol 5-phosphate(2-) + NADP(+)  (intracellular)
   Genes: LMOL312_1081

4. UTP:alpha-D-glucose-1-phosphate uridylyltransferase (MNXR37123_i), EC 2.7.7.9
   H(+) + diphosphate(3-) + UDP-D-glucose(2-) <-> H(+) + UTP (3-) + alpha-D-glucose 1-phosphate(2-)  (intracellular)
   Genes: LMOL312_1079

5. ATP:L-xylulose 1-phosphotransferase (MNXR59298_i), EC 2.7.1.5
   ATP + L-Xylulose <-> ADP + L-Xylulose 1-phosphate  (intracellular)
   Genes: LMOL312_2813

6. L-xylulose 1-phosphate glycolaldehyde-lyase (glycerone-phosphate-forming) (MNXR59283_i), EC 4.1.2.19
   H(+) + glycolaldehyde + glycerone phosphate <-> L-Xylulose 1-phosphate  (intracellular)
   Genes: LMOL312_2811